starch biosynthesis in Ectocarpus
Subsystem of 16bestgem Ectocarpus sp6 SP, a genome-scale metabolic model of Ectocarpus. It holds 5 reactions and 15 genes.

1. beta-D-Glucose 6-phosphate ketol-isomerase
   α-D-glucose 6-phosphate <=> β-D-fructofuranose 6-phosphate  (cytosol)
   Genes: (Ecto_sp6_S_contig276_8315_1 and Ecto_sp6_S_contig8_16970_1) or (Ecto_sp6_S_contig145_3831_1 and Ecto_sp6_S_contig291_8710_1) or (Ecto_sp6_S_contig171_5008_1) or (Ecto_sp6_S_contig8_17175_1) or (Ecto_sp6_S_contig171_5008_1 and Ecto_sp6_S_contig291_8710_1 and Ecto_sp6_S_contig145_3831_1) or (Ecto_sp6_S_contig145_3831_1) or (Ecto_sp6_S_contig291_8710_1) or (Ecto_sp6_S_contig291_8709_1)

2. alpha-D-Glucose 1-phosphate 1,6-phosphomutase
   α-D-glucopyranose 1-phosphate <=> D-glucopyranose 6-phosphate  (cytosol)
   Genes: (Ecto_sp6_S_contig1_146_1) or (Ecto_sp6_S_contig4_11474_1) or (Ecto_sp6_S_contig41_11895_1) or (Ecto_sp6_S_contig21_6546_1) or (Ecto_sp6_S_contig8_17175_1) or (Ecto_sp6_S_contig162_4680_1 and Ecto_sp6_S_contig133_3063_1) or (Ecto_sp6_S_contig133_3063_1)

3. RXN-14372
   α-amylose => amylopectin  (cytosol)
   Genes: Ecto_sp6_S_contig21_6449_1

4. ADP-glucose:1,4-alpha-D-glucan 4-alpha-D-glucosyltransferase
   ADP-α-D-glucose + a (1→4)-α-D-glucan <=> ADP + a (1→4)-α-D-glucan  (cytosol)
   Genes: Ecto_sp6_S_contig59_14431_1

5. RXN-14371
   a (1→4)-α-D-glucan => a (1,6)-α-D-glucosyl-(1,4)-α-glucan  (cytosol)
   Genes: Ecto_sp6_S_contig21_6449_1